target_model_Cluster34_linaridin_t1pks (kaist-sbml/gem): Glycosaminoglycan degradation
Organism: an organism or community that the file does not name
3 reactions and 4 genes.

reaction | equation | compartment | EC | gene rule | PMID
R07807_c | (Gal)3(GlcNAc)2(S)2 + H2O <-> (Gal)2(GlcNAc)2(S)2 + D-Galactose | cytoplasm | - | SAP1_RS05390 | -
R07816_c | (GlcA)2(GlcNAc)2(S)2 + H2O <-> N-Acetyl-D-glucosamine + (GlcA)2(GlcNAc)1(S)2 | cytoplasm | - | SAP1_RS30930 or SAP1_RS10635 | -
acetyl-CoA:heparan-alpha-D-glucosaminide N-acetyltransferase | (GlcA)2(GlcNAc)2(S)2 + CoA <-> Acetyl-CoA + (GlcA)2(GlcN)1(GlcNAc)1(S)2 | cytoplasm | - | SAP1_RS06915 | -